modelKMX_HSA (edkerk/pcSecYeastSpecies): Transport (part 48 of 101)
Organism: an organism or community that the file does not name
21474 reactions and 269 genes.
The model file names no subsystems; reactions are grouped by the subsystem or pathway that their identifiers have in BiGG, VMH, KEGG or MetaCyc, so a group may be only a fragment of its pathway.

- 8 Ubiquitin for Transfer [cytoplasm] + KLMA_20405_M9_misf_G5 [endoplasmic reticulum] → 8 Ubiquitin [cytoplasm] + KLMA 20405 M9 misf G6 [cytoplasm]. KLMA 20405 M9 ERADM sec Sbh1p Sss1p Ssh1p Cdc48p Ubx2p Ufd1p Npl4p complex, no gene assigned.
- KLMA 20405 M9 misf G6 [cytoplasm] → 4 N-acetyl-alpha-D-glucosamine 1-phosphate [cytoplasm] + 14 D-mannose [endoplasmic reticulum] + KLMA 20405 misfolding [cytoplasm]. KLMA 20405 M9 ERAD sec Dsk2p Rad23p Png1p Uba1p complex, no gene assigned.
- 2 H2O [cytoplasm] + 2 GTP [cytoplasm] + KLMA 20405 M8 GNG G4 mature[Golgi] [Golgi] → 2 H+ [cytoplasm] + 2 phosphate [cytoplasm] + 2 GDP [cytoplasm] + KLMA 20405 M8 GNG G4 mature COPI G1 [cytoplasm]. KLMA 20405 M8 GNG G4 mature GLER COPI formation Arf1p Gea1p Gea2p Rer1p Erd2p Cop1p Sec26p Sec27p Sec21p Ret2p Sec28p Ret3p, no gene assigned.
- KLMA 20405 M8 GNG G4 mature COPI G1 [cytoplasm] → KLMA_20405_mature [endoplasmic reticulum]. KLMA 20405 M8 GNG G4 mature GLER COPI uncoating and fission Rer1p Ret2p Cop1p Sec27p Sec21p Bet1p, no gene assigned.
- KLMA_20405_mature [endoplasmic reticulum] → KLMA_20405_folding [endoplasmic reticulum membrane]. KLMA_20405_M8_GNG_G4_mature_GLER3_final demand, no gene assigned.
- KLMA_20405_folding [endoplasmic reticulum membrane] → r 0873 fwd complex [cytoplasm]. r_0873_fwd_complex_formation, no gene assigned.
- KLMA_20405_folding [endoplasmic reticulum membrane] → r 0873 rvs complex [cytoplasm]. r_0873_rvs_complex_formation, no gene assigned.
- KLMA 20408 peptide [cytoplasm] → KLMA 20408 peptide [nucleus]. Importing KLMA_20408 into n, no gene assigned.
- KLMA 20408 subunit [nucleus] → KLMA 20408 subunit [cytoplasm]. export KLMA_20408 subunit from n, no gene assigned.
- H2O [cytoplasm] + KLMA 20423 translocate 3 [cytoplasm] → KLMA_20423 [endoplasmic reticulum] + KLMA_20423_sp [endoplasmic reticulum]. KLMA_20423 Signal peptidase, no gene assigned.
- KLMA_20423_sp [endoplasmic reticulum] → KLMA 20423 sp [cytoplasm]. KLMA_20423_export sp to cytosol, no gene assigned.
- 8 Ubiquitin for Transfer [cytoplasm] + KLMA_20423_M9_misf_G5 [endoplasmic reticulum] → 8 Ubiquitin [cytoplasm] + KLMA 20423 M9 misf G6 [cytoplasm]. KLMA_20423_M9_Survaliancecplx formation of misfoled protein_Yos9p_Hrd1p_Hrd3p, no gene assigned.
- KLMA 20423 M9 misf G6 [cytoplasm] → 2 N-acetyl-alpha-D-glucosamine 1-phosphate [cytoplasm] + 7 D-mannose [endoplasmic reticulum] + KLMA 20423 misfolding [cytoplasm]. KLMA 20423 M9 ERAD sec Dsk2p Rad23p Png1p Uba1p complex, no gene assigned.
- H2O [cytoplasm] + GTP [cytoplasm] + KLMA 20423 M8 GNG G4 mature[Golgi] [Golgi] → H+ [cytoplasm] + phosphate [cytoplasm] + GDP [cytoplasm] + KLMA_20423_folding [cell envelope]. KLMA 20423 M8 GNG G4 mature LDSV Arf1p Sec3p Sec5p Sec6p Sec8p Sec10p Sec15p Exo70p Exo84p Sec4p Chc1p Clc1p, no gene assigned.
- KLMA_20423_folding [cell envelope] → r 1511 3 fwd complex [cytoplasm]. r_1511_3_fwd_complex_formation, no gene assigned.
- KLMA_20423_folding [cell envelope] → r 1511 3 rvs complex [cytoplasm]. r_1511_3_rvs_complex_formation, no gene assigned.
- KLMA_20423_folding [cell envelope] → r 1512 3 fwd complex [cytoplasm]. r_1512_3_fwd_complex_formation, no gene assigned.
- KLMA_20423_folding [cell envelope] → r 1512 3 rvs complex [cytoplasm]. r_1512_3_rvs_complex_formation, no gene assigned.
- KLMA_20423_folding [cell envelope] → r 1517 3 fwd complex [cytoplasm]. r_1517_3_fwd_complex_formation, no gene assigned.
- KLMA_20423_folding [cell envelope] → r 1517 3 rvs complex [cytoplasm]. r_1517_3_rvs_complex_formation, no gene assigned.
- KLMA_20423_folding [cell envelope] → r 1518 3 fwd complex [cytoplasm]. r_1518_3_fwd_complex_formation, no gene assigned.
- KLMA_20423_folding [cell envelope] → r 1518 3 rvs complex [cytoplasm]. r_1518_3_rvs_complex_formation, no gene assigned.
- KLMA_20423_folding [cell envelope] → r 1554 8 fwd complex [cytoplasm]. r_1554_8_fwd_complex_formation, no gene assigned.
- KLMA_20423_folding [cell envelope] → r 1554 8 rvs complex [cytoplasm]. r_1554_8_rvs_complex_formation, no gene assigned.
- KLMA_20423_folding [cell envelope] → r 1608 4 fwd complex [cytoplasm]. r_1608_4_fwd_complex_formation, no gene assigned.
- KLMA_20423_folding [cell envelope] → r 1608 4 rvs complex [cytoplasm]. r_1608_4_rvs_complex_formation, no gene assigned.
- KLMA_20423_folding [cell envelope] → r 1668 3 fwd complex [cytoplasm]. r_1668_3_fwd_complex_formation, no gene assigned.
- KLMA_20423_folding [cell envelope] → r 1668 3 rvs complex [cytoplasm]. r_1668_3_rvs_complex_formation, no gene assigned.
- KLMA_20423_folding [cell envelope] → r 1700 3 fwd complex [cytoplasm]. r_1700_3_fwd_complex_formation, no gene assigned.
- KLMA_20423_folding [cell envelope] → r 1700 3 rvs complex [cytoplasm]. r_1700_3_rvs_complex_formation, no gene assigned.
- H2O [cytoplasm] + KLMA 20424 translocate 3 [cytoplasm] → KLMA_20424 [endoplasmic reticulum] + KLMA_20424_sp [endoplasmic reticulum]. KLMA_20424 Signal peptidase, no gene assigned.
- dolichyl D-mannosyl phosphate [endoplasmic reticulum] + KLMA_20424 [endoplasmic reticulum] → dolichyl phosphate[endoplasmic reticulum] + KLMA_20424_OG_M1 [endoplasmic reticulum]. KLMA_20424_OG_EROG_Pmt2p_Pmt5p_Pmt1p_Pmt6p_Pmt4p_Pmt3p_complex ER O-glycosylation, no gene assigned.
- KLMA_20424_sp [endoplasmic reticulum] → KLMA 20424 sp [cytoplasm]. KLMA_20424_export sp to cytosol, no gene assigned.
- 8 Ubiquitin for Transfer [cytoplasm] + KLMA_20424_OG_M1_misf_G5 [endoplasmic reticulum] → 8 Ubiquitin [cytoplasm] + KLMA 20424 OG M1 misf G6 [cytoplasm]. KLMA_20424_OG_M1_Survaliancecplx formation of misfoled protein_Yos9p_Hrd1p_Hrd3p, no gene assigned.
- KLMA 20424 OG M1 misf G6 [cytoplasm] → D-mannose [endoplasmic reticulum] + KLMA 20424 misfolding [cytoplasm]. KLMA 20424 OG M1 ERAD sec Dsk2p Rad23p Png1p Uba1p complex, no gene assigned.
- H2O [cytoplasm] + GTP [cytoplasm] + KLMA 20424 OG M1 GOG G2 mature[Golgi] [Golgi] → H+ [cytoplasm] + phosphate [cytoplasm] + GDP [cytoplasm] + KLMA_20424_folding [cell envelope]. KLMA 20424 OG M1 GOG G2 mature LDSV Arf1p Sec3p Sec5p Sec6p Sec8p Sec10p Sec15p Exo70p Exo84p Sec4p Chc1p Clc1p, no gene assigned.
- KLMA_20424_folding [cell envelope] → r 1223 10 complex [cytoplasm]. r_1223_10_complex_formation, no gene assigned.
- KLMA_20424_folding [cell envelope] → r 1225 10 complex [cytoplasm]. r_1225_10_complex_formation, no gene assigned.
- KLMA_20424_folding [cell envelope] → r 1227 9 complex [cytoplasm]. r_1227_9_complex_formation, no gene assigned.
- KLMA_20424_folding [cell envelope] → r 1229 9 complex [cytoplasm]. r_1229_9_complex_formation, no gene assigned.
- KLMA_20424_folding [cell envelope] → r 1231 9 complex [cytoplasm]. r_1231_9_complex_formation, no gene assigned.
- KLMA_20424_folding [cell envelope] → r 1280 9 complex [cytoplasm]. r_1280_9_complex_formation, no gene assigned.
- KLMA_20424_folding [cell envelope] → r 1287 9 complex [cytoplasm]. r_1287_9_complex_formation, no gene assigned.
- KLMA_20424_folding [cell envelope] → r 1290 9 complex [cytoplasm]. r_1290_9_complex_formation, no gene assigned.
- KLMA_20424_folding [cell envelope] → r 1300 8 complex [cytoplasm]. r_1300_8_complex_formation, no gene assigned.
- KLMA_20424_folding [cell envelope] → r 1302 9 complex [cytoplasm]. r_1302_9_complex_formation, no gene assigned.
- KLMA_60198_folding [endoplasmic reticulum membrane] + KLMA_20424_folding [cell envelope] + KLMA_80337_folding [endoplasmic reticulum membrane] → sec_SEC61C_complex [endoplasmic reticulum membrane]. sec_SEC61C_complex_formation, no gene assigned.
- KLMA_60198_folding [endoplasmic reticulum membrane] + KLMA_20424_folding [cell envelope] + KLMA_10811_folding [endoplasmic reticulum] + KLMA_30456_folding [endoplasmic reticulum] + KLMA_80337_folding [endoplasmic reticulum membrane] + KLMA_10793_folding [endoplasmic reticulum membrane] + KLMA 50133 folding [cytoplasm] → sec_SEC61SEC63C_complex [endoplasmic reticulum membrane]. sec_SEC61SEC63C_complex_formation, no gene assigned.
- 9 ATP [cytoplasm] + 9 H2O [cytoplasm] + KLMA 20433 translocate 3 [cytoplasm] → 9 H+ [cytoplasm] + 9 ADP [cytoplasm] + 9 phosphate [cytoplasm] + KLMA_20433 [endoplasmic reticulum]. KLMA_20433_Post_translation_PSTA_sec_BIP_NEFS_complex, no gene assigned.
- 8 Ubiquitin for Transfer [cytoplasm] + KLMA_20433_misf_G5 [endoplasmic reticulum] → 8 Ubiquitin [cytoplasm] + KLMA 20433 misf G6 [cytoplasm]. KLMA_20433_Survaliancecplx formation of misfoled protein_Yos9p_Hrd1p_Hrd3p, no gene assigned.
- H2O [cytoplasm] + GTP [cytoplasm] + KLMA 20433 mature[Golgi] [Golgi] → H+ [cytoplasm] + phosphate [cytoplasm] + GDP [cytoplasm] + KLMA_20433_folding [cell envelope]. KLMA 20433 mature LDSV Arf1p Sec3p Sec5p Sec6p Sec8p Sec10p Sec15p Exo70p Exo84p Sec4p Chc1p Clc1p, no gene assigned.
- KLMA_20433_folding [cell envelope] → r 1592 complex [cytoplasm]. r_1592_complex_formation, no gene assigned.
- KLMA_20433_folding [cell envelope] → r 1595 complex [cytoplasm]. r_1595_complex_formation, no gene assigned.
- KLMA_20433_folding [cell envelope] → r 1675 complex [cytoplasm]. r_1675_complex_formation, no gene assigned.
- KLMA_20433_folding [cell envelope] → r 1684 complex [cytoplasm]. r_1684_complex_formation, no gene assigned.
- KLMA_20433_folding [cell envelope] → r 1692 complex [cytoplasm]. r_1692_complex_formation, no gene assigned.
- KLMA_20433_folding [cell envelope] → r 1715 complex [cytoplasm]. r_1715_complex_formation, no gene assigned.
- KLMA_20433_folding [cell envelope] → r 1718 complex [cytoplasm]. r_1718_complex_formation, no gene assigned.
- 15 ATP [cytoplasm] + 15 H2O [cytoplasm] + KLMA 20462 translocate 3 [cytoplasm] → 15 H+ [cytoplasm] + 15 ADP [cytoplasm] + 15 phosphate [cytoplasm] + KLMA_20462 [endoplasmic reticulum]. KLMA_20462_Post_translation_PSTA_sec_BIP_NEFS_complex, no gene assigned.
- 8 Ubiquitin for Transfer [cytoplasm] + KLMA_20462_misf_G5 [endoplasmic reticulum] → 8 Ubiquitin [cytoplasm] + KLMA 20462 misf G6 [cytoplasm]. KLMA_20462_Survaliancecplx formation of misfoled protein_Yos9p_Hrd1p_Hrd3p, no gene assigned.
- H2O [cytoplasm] + GTP [cytoplasm] + KLMA 20462 mature[Golgi] [Golgi] → H+ [cytoplasm] + phosphate [cytoplasm] + GDP [cytoplasm] + KLMA_20462_folding [cell envelope]. KLMA 20462 mature LDSV Arf1p Sec3p Sec5p Sec6p Sec8p Sec10p Sec15p Exo70p Exo84p Sec4p Chc1p Clc1p, no gene assigned.
- KLMA_20462_folding [cell envelope] → r 1396 6 complex [cytoplasm]. r_1396_6_complex_formation, no gene assigned.
- KLMA_20462_folding [cell envelope] → r 1397 complex [cytoplasm]. r_1397_complex_formation, no gene assigned.
- KLMA 20466 peptide [cytoplasm] → KLMA_20466_peptide [mitochondrial membrane]. Importing KLMA_20466 into mm, no gene assigned.
- KLMA_20466_subunit [mitochondrial membrane] → KLMA 20466 subunit [cytoplasm]. export KLMA_20466 subunit from mm, no gene assigned.
- H2O [cytoplasm] + KLMA 20468 translocate 3 [cytoplasm] → KLMA_20468 [endoplasmic reticulum] + KLMA_20468_sp [endoplasmic reticulum]. KLMA_20468 Signal peptidase, no gene assigned.
- 3 dolichyl D-mannosyl phosphate [endoplasmic reticulum] + KLMA_20468 [endoplasmic reticulum] → 3 dolichyl phosphate[endoplasmic reticulum] + KLMA_20468_OG_M1 [endoplasmic reticulum]. KLMA_20468_OG_EROG_Pmt2p_Pmt5p_Pmt1p_Pmt6p_Pmt4p_Pmt3p_complex ER O-glycosylation, no gene assigned.
- KLMA_20468_sp [endoplasmic reticulum] → KLMA 20468 sp [cytoplasm]. KLMA_20468_export sp to cytosol, no gene assigned.
- 8 Ubiquitin for Transfer [cytoplasm] + KLMA_20468_OG_M1_M9_misf_G5 [endoplasmic reticulum] → 8 Ubiquitin [cytoplasm] + KLMA 20468 OG M1 M9 misf G6 [cytoplasm]. KLMA_20468_OG_M1_M9_Survaliancecplx formation of misfoled protein_Yos9p_Hrd1p_Hrd3p, no gene assigned.
- KLMA 20468 OG M1 M9 misf G6 [cytoplasm] → 6 N-acetyl-alpha-D-glucosamine 1-phosphate [cytoplasm] + 24 D-mannose [endoplasmic reticulum] + KLMA 20468 misfolding [cytoplasm]. KLMA 20468 OG M1 M9 ERAD sec Dsk2p Rad23p Png1p Uba1p complex, no gene assigned.
- KLMA 20468 OG M1 M8 GNG G4 GOG G2 mature[Golgi] [Golgi] → KLMA 20468 folding [mitochondrion]. KLMA 20468 OG M1 M8 GNG G4 GOG G2 mature transportFromGolgiToOthercompartment, no gene assigned.
- KLMA 20468 folding [mitochondrion] → r 0113 2 fwd complex [cytoplasm]. r_0113_2_fwd_complex_formation, no gene assigned.
- KLMA 20468 folding [mitochondrion] → r 0113 2 rvs complex [cytoplasm]. r_0113_2_rvs_complex_formation, no gene assigned.
- H2O [cytoplasm] + KLMA 20471 translocate 3 [cytoplasm] → KLMA_20471 [endoplasmic reticulum] + KLMA_20471_sp [endoplasmic reticulum]. KLMA_20471 Signal peptidase, no gene assigned.
- dolichyl D-mannosyl phosphate [endoplasmic reticulum] + KLMA_20471 [endoplasmic reticulum] → dolichyl phosphate[endoplasmic reticulum] + KLMA_20471_OG_M1 [endoplasmic reticulum]. KLMA_20471_OG_EROG_Pmt2p_Pmt5p_Pmt1p_Pmt6p_Pmt4p_Pmt3p_complex ER O-glycosylation, no gene assigned.
- KLMA_20471_sp [endoplasmic reticulum] → KLMA 20471 sp [cytoplasm]. KLMA_20471_export sp to cytosol, no gene assigned.
- 8 Ubiquitin for Transfer [cytoplasm] + KLMA_20471_OG_M1_M9_misf_G5 [endoplasmic reticulum] → 8 Ubiquitin [cytoplasm] + KLMA 20471 OG M1 M9 misf G6 [cytoplasm]. KLMA_20471_OG_M1_M9_Survaliancecplx formation of misfoled protein_Yos9p_Hrd1p_Hrd3p, no gene assigned.
- KLMA 20471 OG M1 M9 misf G6 [cytoplasm] → 14 N-acetyl-alpha-D-glucosamine 1-phosphate [cytoplasm] + 50 D-mannose [endoplasmic reticulum] + KLMA 20471 misfolding [cytoplasm]. KLMA 20471 OG M1 M9 ERAD sec Dsk2p Rad23p Png1p Uba1p complex, no gene assigned.
- H2O [cytoplasm] + GTP [cytoplasm] + KLMA 20471 OG M1 M8 GNG G4 GOG G2 mature[Golgi] [Golgi] → H+ [cytoplasm] + phosphate [cytoplasm] + GDP [cytoplasm] + KLMA_20471_folding [cell envelope]. KLMA 20471 OG M1 M8 GNG G4 GOG G2 mature LDSV Arf1p Sec3p Sec5p Sec6p Sec8p Sec10p Sec15p Exo70p Exo84p Sec4p Chc1p Clc1p, no gene assigned.
- KLMA_20471_folding [cell envelope] → r 1220 1 complex [cytoplasm]. r_1220_1_complex_formation, no gene assigned.
- KLMA_20471_folding [cell envelope] → r 1238 1 complex [cytoplasm]. r_1238_1_complex_formation, no gene assigned.
- KLMA_20471_folding [cell envelope] → r 1244 1 complex [cytoplasm]. r_1244_1_complex_formation, no gene assigned.
- KLMA_20471_folding [cell envelope] → r 1246 1 complex [cytoplasm]. r_1246_1_complex_formation, no gene assigned.
- KLMA_20471_folding [cell envelope] → r 1248 1 complex [cytoplasm]. r_1248_1_complex_formation, no gene assigned.
- KLMA_20471_folding [cell envelope] → r 1250 1 complex [cytoplasm]. r_1250_1_complex_formation, no gene assigned.
- KLMA_20471_folding [cell envelope] → r 1252 1 complex [cytoplasm]. r_1252_1_complex_formation, no gene assigned.
- KLMA_20471_folding [cell envelope] → r 1254 1 complex [cytoplasm]. r_1254_1_complex_formation, no gene assigned.
- KLMA_20471_folding [cell envelope] → r 1256 1 complex [cytoplasm]. r_1256_1_complex_formation, no gene assigned.
- KLMA_20471_folding [cell envelope] → r 1258 1 complex [cytoplasm]. r_1258_1_complex_formation, no gene assigned.
- KLMA_20471_folding [cell envelope] → r 1260 1 complex [cytoplasm]. r_1260_1_complex_formation, no gene assigned.
- KLMA_20471_folding [cell envelope] → r 1262 1 complex [cytoplasm]. r_1262_1_complex_formation, no gene assigned.
- KLMA_20471_folding [cell envelope] → r 1264 1 complex [cytoplasm]. r_1264_1_complex_formation, no gene assigned.
- KLMA_20471_folding [cell envelope] → r 1266 1 complex [cytoplasm]. r_1266_1_complex_formation, no gene assigned.
- KLMA_20471_folding [cell envelope] → r 1268 1 complex [cytoplasm]. r_1268_1_complex_formation, no gene assigned.
- KLMA_20471_folding [cell envelope] → r 1270 1 complex [cytoplasm]. r_1270_1_complex_formation, no gene assigned.
- KLMA_20471_folding [cell envelope] → r 1272 1 complex [cytoplasm]. r_1272_1_complex_formation, no gene assigned.
- KLMA_20471_folding [cell envelope] → r 1274 1 complex [cytoplasm]. r_1274_1_complex_formation, no gene assigned.
- KLMA_20471_folding [cell envelope] → r 1282 1 complex [cytoplasm]. r_1282_1_complex_formation, no gene assigned.
- KLMA_20471_folding [cell envelope] → r 1284 1 complex [cytoplasm]. r_1284_1_complex_formation, no gene assigned.
- KLMA_20471_folding [cell envelope] → r 1294 1 complex [cytoplasm]. r_1294_1_complex_formation, no gene assigned.
- KLMA_20471_folding [cell envelope] → r 1303 1 complex [cytoplasm]. r_1303_1_complex_formation, no gene assigned.
- KLMA_20471_folding [cell envelope] → r 1305 1 complex [cytoplasm]. r_1305_1_complex_formation, no gene assigned.
- KLMA 20484 peptide [cytoplasm] → KLMA 20484 peptide [mitochondrion]. Importing KLMA_20484 into m, no gene assigned.
- KLMA 20484 subunit [mitochondrion] → KLMA 20484 subunit [cytoplasm]. export KLMA_20484 subunit from m, no gene assigned.
- H2O [cytoplasm] + KLMA 20485 translocate 3 [cytoplasm] → KLMA_20485 [endoplasmic reticulum] + KLMA_20485_sp [endoplasmic reticulum]. KLMA_20485 Signal peptidase, no gene assigned.
- KLMA_20485_sp [endoplasmic reticulum] → KLMA 20485 sp [cytoplasm]. KLMA_20485_export sp to cytosol, no gene assigned.
- 8 Ubiquitin for Transfer [cytoplasm] + KLMA_20485_M9_misf_G5 [endoplasmic reticulum] → 8 Ubiquitin [cytoplasm] + KLMA 20485 M9 misf G6 [cytoplasm]. KLMA_20485_M9_Survaliancecplx formation of misfoled protein_Yos9p_Hrd1p_Hrd3p, no gene assigned.
- KLMA 20485 M9 misf G6 [cytoplasm] → 2 N-acetyl-alpha-D-glucosamine 1-phosphate [cytoplasm] + 7 D-mannose [endoplasmic reticulum] + KLMA 20485 misfolding [cytoplasm]. KLMA 20485 M9 ERAD sec Dsk2p Rad23p Png1p Uba1p complex, no gene assigned.
- H2O [cytoplasm] + GTP [cytoplasm] + KLMA 20485 M8 GNG G4 mature[Golgi] [Golgi] → H+ [cytoplasm] + phosphate [cytoplasm] + GDP [cytoplasm] + KLMA_20485_folding [cell envelope]. KLMA 20485 M8 GNG G4 mature LDSV Arf1p Sec3p Sec5p Sec6p Sec8p Sec10p Sec15p Exo70p Exo84p Sec4p Chc1p Clc1p, no gene assigned.
- KLMA_20485_folding [cell envelope] → r 1405 7 fwd complex [cytoplasm]. r_1405_7_fwd_complex_formation, no gene assigned.
- KLMA_20485_folding [cell envelope] → r 1405 7 rvs complex [cytoplasm]. r_1405_7_rvs_complex_formation, no gene assigned.
- KLMA_20485_folding [cell envelope] → r 1407 7 fwd complex [cytoplasm]. r_1407_7_fwd_complex_formation, no gene assigned.
- KLMA_20485_folding [cell envelope] → r 1407 7 rvs complex [cytoplasm]. r_1407_7_rvs_complex_formation, no gene assigned.
- KLMA_20485_folding [cell envelope] → r 1408 6 fwd complex [cytoplasm]. r_1408_6_fwd_complex_formation, no gene assigned.
- KLMA_20485_folding [cell envelope] → r 1408 6 rvs complex [cytoplasm]. r_1408_6_rvs_complex_formation, no gene assigned.
- KLMA_20485_folding [cell envelope] → r 1409 7 fwd complex [cytoplasm]. r_1409_7_fwd_complex_formation, no gene assigned.
- KLMA_20485_folding [cell envelope] → r 1409 7 rvs complex [cytoplasm]. r_1409_7_rvs_complex_formation, no gene assigned.
- KLMA_20485_folding [cell envelope] → r 1410 4 fwd complex [cytoplasm]. r_1410_4_fwd_complex_formation, no gene assigned.
- KLMA_20485_folding [cell envelope] → r 1410 4 rvs complex [cytoplasm]. r_1410_4_rvs_complex_formation, no gene assigned.
- KLMA_20485_folding [cell envelope] → r 1411 4 fwd complex [cytoplasm]. r_1411_4_fwd_complex_formation, no gene assigned.
- KLMA_20485_folding [cell envelope] → r 1411 4 rvs complex [cytoplasm]. r_1411_4_rvs_complex_formation, no gene assigned.
- KLMA_20485_folding [cell envelope] → r 1412 6 fwd complex [cytoplasm]. r_1412_6_fwd_complex_formation, no gene assigned.
- KLMA_20485_folding [cell envelope] → r 1412 6 rvs complex [cytoplasm]. r_1412_6_rvs_complex_formation, no gene assigned.
- KLMA_20485_folding [cell envelope] → r 1413 6 fwd complex [cytoplasm]. r_1413_6_fwd_complex_formation, no gene assigned.
- KLMA_20485_folding [cell envelope] → r 1413 6 rvs complex [cytoplasm]. r_1413_6_rvs_complex_formation, no gene assigned.
- KLMA_20485_folding [cell envelope] → r 1418 9 fwd complex [cytoplasm]. r_1418_9_fwd_complex_formation, no gene assigned.
- KLMA_20485_folding [cell envelope] → r 1418 9 rvs complex [cytoplasm]. r_1418_9_rvs_complex_formation, no gene assigned.
- KLMA_20485_folding [cell envelope] → r 1419 7 fwd complex [cytoplasm]. r_1419_7_fwd_complex_formation, no gene assigned.
- KLMA_20485_folding [cell envelope] → r 1419 7 rvs complex [cytoplasm]. r_1419_7_rvs_complex_formation, no gene assigned.
- KLMA_20485_folding [cell envelope] → r 1424 9 fwd complex [cytoplasm]. r_1424_9_fwd_complex_formation, no gene assigned.
- KLMA_20485_folding [cell envelope] → r 1424 9 rvs complex [cytoplasm]. r_1424_9_rvs_complex_formation, no gene assigned.
- KLMA_20485_folding [cell envelope] → r 1425 15 fwd complex [cytoplasm]. r_1425_15_fwd_complex_formation, no gene assigned.
- KLMA_20485_folding [cell envelope] → r 1425 15 rvs complex [cytoplasm]. r_1425_15_rvs_complex_formation, no gene assigned.
- KLMA_20485_folding [cell envelope] → r 1429 6 fwd complex [cytoplasm]. r_1429_6_fwd_complex_formation, no gene assigned.
- KLMA_20485_folding [cell envelope] → r 1429 6 rvs complex [cytoplasm]. r_1429_6_rvs_complex_formation, no gene assigned.
- KLMA_20485_folding [cell envelope] → r 1430 7 fwd complex [cytoplasm]. r_1430_7_fwd_complex_formation, no gene assigned.
- KLMA_20485_folding [cell envelope] → r 1430 7 rvs complex [cytoplasm]. r_1430_7_rvs_complex_formation, no gene assigned.
- KLMA_20485_folding [cell envelope] → r 1431 7 fwd complex [cytoplasm]. r_1431_7_fwd_complex_formation, no gene assigned.
- KLMA_20485_folding [cell envelope] → r 1431 7 rvs complex [cytoplasm]. r_1431_7_rvs_complex_formation, no gene assigned.
- KLMA_20485_folding [cell envelope] → r 1433 6 fwd complex [cytoplasm]. r_1433_6_fwd_complex_formation, no gene assigned.
- KLMA_20485_folding [cell envelope] → r 1433 6 rvs complex [cytoplasm]. r_1433_6_rvs_complex_formation, no gene assigned.
- KLMA_20485_folding [cell envelope] → r 1437 6 fwd complex [cytoplasm]. r_1437_6_fwd_complex_formation, no gene assigned.
- KLMA_20485_folding [cell envelope] → r 1437 6 rvs complex [cytoplasm]. r_1437_6_rvs_complex_formation, no gene assigned.
- KLMA_20485_folding [cell envelope] → r 1442 7 fwd complex [cytoplasm]. r_1442_7_fwd_complex_formation, no gene assigned.
- KLMA_20485_folding [cell envelope] → r 1442 7 rvs complex [cytoplasm]. r_1442_7_rvs_complex_formation, no gene assigned.
- KLMA_20485_folding [cell envelope] → r 1444 6 fwd complex [cytoplasm]. r_1444_6_fwd_complex_formation, no gene assigned.
- KLMA_20485_folding [cell envelope] → r 1444 6 rvs complex [cytoplasm]. r_1444_6_rvs_complex_formation, no gene assigned.
- KLMA_20485_folding [cell envelope] → r 1445 6 fwd complex [cytoplasm]. r_1445_6_fwd_complex_formation, no gene assigned.
- KLMA_20485_folding [cell envelope] → r 1445 6 rvs complex [cytoplasm]. r_1445_6_rvs_complex_formation, no gene assigned.
- KLMA_20485_folding [cell envelope] → r 1446 2 fwd complex [cytoplasm]. r_1446_2_fwd_complex_formation, no gene assigned.
- KLMA_20485_folding [cell envelope] → r 1446 2 rvs complex [cytoplasm]. r_1446_2_rvs_complex_formation, no gene assigned.
- KLMA_20485_folding [cell envelope] → r 1448 6 fwd complex [cytoplasm]. r_1448_6_fwd_complex_formation, no gene assigned.
- KLMA_20485_folding [cell envelope] → r 1448 6 rvs complex [cytoplasm]. r_1448_6_rvs_complex_formation, no gene assigned.
- KLMA_20485_folding [cell envelope] → r 1449 7 fwd complex [cytoplasm]. r_1449_7_fwd_complex_formation, no gene assigned.
- KLMA_20485_folding [cell envelope] → r 1449 7 rvs complex [cytoplasm]. r_1449_7_rvs_complex_formation, no gene assigned.
- KLMA_20485_folding [cell envelope] → r 1452 17 fwd complex [cytoplasm]. r_1452_17_fwd_complex_formation, no gene assigned.
- KLMA_20485_folding [cell envelope] → r 1452 17 rvs complex [cytoplasm]. r_1452_17_rvs_complex_formation, no gene assigned.
- KLMA_20485_folding [cell envelope] → r 1455 13 fwd complex [cytoplasm]. r_1455_13_fwd_complex_formation, no gene assigned.
- KLMA_20485_folding [cell envelope] → r 1455 13 rvs complex [cytoplasm]. r_1455_13_rvs_complex_formation, no gene assigned.
- H2O [cytoplasm] + KLMA 20490 translocate 3 [cytoplasm] → KLMA_20490 [endoplasmic reticulum] + KLMA_20490_sp [endoplasmic reticulum]. KLMA_20490 Signal peptidase, no gene assigned.
- Glucose(3)Mannose(9)GlucoseNAc(2)-PP-dolichol [endoplasmic reticulum] + KLMA_20490 [endoplasmic reticulum] → dolichyl phosphate[endoplasmic reticulum] + KLMA_20490_G3M9 [endoplasmic reticulum]. KLMA_20490_ERNG_NG_OSTC_complex ER N-glycosylation, no gene assigned.
- KLMA_20490_sp [endoplasmic reticulum] → KLMA 20490 sp [cytoplasm]. KLMA_20490_export sp to cytosol, no gene assigned.
- 8 Ubiquitin for Transfer [cytoplasm] + KLMA_20490_M9_misf_G5 [endoplasmic reticulum] → 8 Ubiquitin [cytoplasm] + KLMA 20490 M9 misf G6 [cytoplasm]. KLMA_20490_M9_Survaliancecplx formation of misfoled protein_Yos9p_Hrd1p_Hrd3p, no gene assigned.
- KLMA 20490 M9 misf G6 [cytoplasm] → 2 N-acetyl-alpha-D-glucosamine 1-phosphate [cytoplasm] + 7 D-mannose [endoplasmic reticulum] + KLMA 20490 misfolding [cytoplasm]. KLMA 20490 M9 ERAD sec Dsk2p Rad23p Png1p Uba1p complex, no gene assigned.
- H2O [cytoplasm] + GTP [cytoplasm] + KLMA 20490 M8 GNG G4 mature[Golgi] [Golgi] → H+ [cytoplasm] + phosphate [cytoplasm] + GDP [cytoplasm] + KLMA_20490_folding [cell envelope]. KLMA 20490 M8 GNG G4 mature LDSV Arf1p Sec3p Sec5p Sec6p Sec8p Sec10p Sec15p Exo70p Exo84p Sec4p Chc1p Clc1p, no gene assigned.
- KLMA_20490_folding [cell envelope] → r 1320 6 complex [cytoplasm]. r_1320_6_complex_formation, no gene assigned.
- KLMA_20490_folding [cell envelope] → r 1329 6 complex [cytoplasm]. r_1329_6_complex_formation, no gene assigned.
- KLMA_20490_folding [cell envelope] → r 1351 6 complex [cytoplasm]. r_1351_6_complex_formation, no gene assigned.
- KLMA_20490_folding [cell envelope] → r 1386 6 complex [cytoplasm]. r_1386_6_complex_formation, no gene assigned.
- KLMA_20490_folding [cell envelope] → r 1387 6 complex [cytoplasm]. r_1387_6_complex_formation, no gene assigned.
- 26 ATP [cytoplasm] + 26 H2O [cytoplasm] + KLMA 20505 translocate 3 [cytoplasm] → 26 H+ [cytoplasm] + 26 ADP [cytoplasm] + 26 phosphate [cytoplasm] + KLMA_20505 [endoplasmic reticulum]. KLMA_20505_Post_translation_PSTA_sec_BIP_NEFS_complex, no gene assigned.
- 8 Ubiquitin for Transfer [cytoplasm] + KLMA_20505_misf_G5 [endoplasmic reticulum] → 8 Ubiquitin [cytoplasm] + KLMA 20505 misf G6 [cytoplasm]. KLMA_20505_Survaliancecplx formation of misfoled protein_Yos9p_Hrd1p_Hrd3p, no gene assigned.
- H2O [cytoplasm] + GTP [cytoplasm] + KLMA 20505 mature[Golgi] [Golgi] → H+ [cytoplasm] + phosphate [cytoplasm] + GDP [cytoplasm] + KLMA_20505_folding [cell envelope]. KLMA 20505 mature LDSV Arf1p Sec3p Sec5p Sec6p Sec8p Sec10p Sec15p Exo70p Exo84p Sec4p Chc1p Clc1p, no gene assigned.
- KLMA_20505_folding [cell envelope] → r 1708 3 fwd complex [cytoplasm]. r_1708_3_fwd_complex_formation, no gene assigned.
- KLMA_20505_folding [cell envelope] → r 1708 3 rvs complex [cytoplasm]. r_1708_3_rvs_complex_formation, no gene assigned.
- 15 ATP [cytoplasm] + 15 H2O [cytoplasm] + KLMA 20544 translocate 3 [cytoplasm] → 15 H+ [cytoplasm] + 15 ADP [cytoplasm] + 15 phosphate [cytoplasm] + KLMA_20544 [endoplasmic reticulum]. KLMA_20544_Post_translation_PSTA_sec_BIP_NEFS_complex, no gene assigned.
- 8 Ubiquitin for Transfer [cytoplasm] + KLMA_20544_misf_G5 [endoplasmic reticulum] → 8 Ubiquitin [cytoplasm] + KLMA 20544 misf G6 [cytoplasm]. KLMA_20544_Survaliancecplx formation of misfoled protein_Yos9p_Hrd1p_Hrd3p, no gene assigned.
- H2O [cytoplasm] + GTP [cytoplasm] + KLMA 20544 mature[Golgi] [Golgi] → H+ [cytoplasm] + phosphate [cytoplasm] + GDP [cytoplasm] + KLMA_20544_folding [cell envelope]. KLMA 20544 mature LDSV Arf1p Sec3p Sec5p Sec6p Sec8p Sec10p Sec15p Exo70p Exo84p Sec4p Chc1p Clc1p, no gene assigned.
- KLMA_20544_folding [cell envelope] → r 1415 18 fwd complex [cytoplasm]. r_1415_18_fwd_complex_formation, no gene assigned.
- KLMA_20544_folding [cell envelope] → r 1415 18 rvs complex [cytoplasm]. r_1415_18_rvs_complex_formation, no gene assigned.
- KLMA_20544_folding [cell envelope] → r 1425 20 fwd complex [cytoplasm]. r_1425_20_fwd_complex_formation, no gene assigned.
- KLMA_20544_folding [cell envelope] → r 1425 20 rvs complex [cytoplasm]. r_1425_20_rvs_complex_formation, no gene assigned.
- KLMA_20544_folding [cell envelope] → r 1435 18 fwd complex [cytoplasm]. r_1435_18_fwd_complex_formation, no gene assigned.
- KLMA_20544_folding [cell envelope] → r 1435 18 rvs complex [cytoplasm]. r_1435_18_rvs_complex_formation, no gene assigned.
- KLMA_20544_folding [cell envelope] → r 1436 18 fwd complex [cytoplasm]. r_1436_18_fwd_complex_formation, no gene assigned.
- KLMA_20544_folding [cell envelope] → r 1436 18 rvs complex [cytoplasm]. r_1436_18_rvs_complex_formation, no gene assigned.
- KLMA_20544_folding [cell envelope] → r 1441 18 fwd complex [cytoplasm]. r_1441_18_fwd_complex_formation, no gene assigned.
- KLMA_20544_folding [cell envelope] → r 1441 18 rvs complex [cytoplasm]. r_1441_18_rvs_complex_formation, no gene assigned.
- KLMA_20544_folding [cell envelope] → r 1452 22 fwd complex [cytoplasm]. r_1452_22_fwd_complex_formation, no gene assigned.
- KLMA_20544_folding [cell envelope] → r 1452 22 rvs complex [cytoplasm]. r_1452_22_rvs_complex_formation, no gene assigned.
- KLMA_20544_folding [cell envelope] → r 1453 20 fwd complex [cytoplasm]. r_1453_20_fwd_complex_formation, no gene assigned.
- KLMA_20544_folding [cell envelope] → r 1453 20 rvs complex [cytoplasm]. r_1453_20_rvs_complex_formation, no gene assigned.
- KLMA_20544_folding [cell envelope] → r 1455 18 fwd complex [cytoplasm]. r_1455_18_fwd_complex_formation, no gene assigned.
- KLMA_20544_folding [cell envelope] → r 1455 18 rvs complex [cytoplasm]. r_1455_18_rvs_complex_formation, no gene assigned.
- KLMA_20544_folding [cell envelope] → r 1457 16 fwd complex [cytoplasm]. r_1457_16_fwd_complex_formation, no gene assigned.
- KLMA_20544_folding [cell envelope] → r 1457 16 rvs complex [cytoplasm]. r_1457_16_rvs_complex_formation, no gene assigned.
- KLMA_20544_folding [cell envelope] → r 1458 21 fwd complex [cytoplasm]. r_1458_21_fwd_complex_formation, no gene assigned.
- KLMA_20544_folding [cell envelope] → r 1458 21 rvs complex [cytoplasm]. r_1458_21_rvs_complex_formation, no gene assigned.
- KLMA_20544_folding [cell envelope] → r 1459 21 fwd complex [cytoplasm]. r_1459_21_fwd_complex_formation, no gene assigned.
- KLMA_20544_folding [cell envelope] → r 1459 21 rvs complex [cytoplasm]. r_1459_21_rvs_complex_formation, no gene assigned.
- KLMA_20544_folding [cell envelope] → r 1460 26 fwd complex [cytoplasm]. r_1460_26_fwd_complex_formation, no gene assigned.
- KLMA_20544_folding [cell envelope] → r 1460 26 rvs complex [cytoplasm]. r_1460_26_rvs_complex_formation, no gene assigned.
- KLMA_20544_folding [cell envelope] → r 1464 27 fwd complex [cytoplasm]. r_1464_27_fwd_complex_formation, no gene assigned.
- KLMA_20544_folding [cell envelope] → r 1464 27 rvs complex [cytoplasm]. r_1464_27_rvs_complex_formation, no gene assigned.
- KLMA_20544_folding [cell envelope] → r 1465 20 fwd complex [cytoplasm]. r_1465_20_fwd_complex_formation, no gene assigned.
- KLMA_20544_folding [cell envelope] → r 1465 20 rvs complex [cytoplasm]. r_1465_20_rvs_complex_formation, no gene assigned.
- KLMA_20544_folding [cell envelope] → r 1467 19 fwd complex [cytoplasm]. r_1467_19_fwd_complex_formation, no gene assigned.
- KLMA_20544_folding [cell envelope] → r 1467 19 rvs complex [cytoplasm]. r_1467_19_rvs_complex_formation, no gene assigned.
- KLMA_20544_folding [cell envelope] → r 1468 20 fwd complex [cytoplasm]. r_1468_20_fwd_complex_formation, no gene assigned.
- KLMA_20544_folding [cell envelope] → r 1468 20 rvs complex [cytoplasm]. r_1468_20_rvs_complex_formation, no gene assigned.
- KLMA_20544_folding [cell envelope] → r 1469 20 fwd complex [cytoplasm]. r_1469_20_fwd_complex_formation, no gene assigned.
- KLMA_20544_folding [cell envelope] → r 1469 20 rvs complex [cytoplasm]. r_1469_20_rvs_complex_formation, no gene assigned.
- KLMA_20544_folding [cell envelope] → r 1471 21 fwd complex [cytoplasm]. r_1471_21_fwd_complex_formation, no gene assigned.
- KLMA_20544_folding [cell envelope] → r 1471 21 rvs complex [cytoplasm]. r_1471_21_rvs_complex_formation, no gene assigned.
- KLMA_20544_folding [cell envelope] → r 1472 21 fwd complex [cytoplasm]. r_1472_21_fwd_complex_formation, no gene assigned.
- KLMA_20544_folding [cell envelope] → r 1472 21 rvs complex [cytoplasm]. r_1472_21_rvs_complex_formation, no gene assigned.
- KLMA_20544_folding [cell envelope] → r 1473 21 fwd complex [cytoplasm]. r_1473_21_fwd_complex_formation, no gene assigned.
- KLMA_20544_folding [cell envelope] → r 1473 21 rvs complex [cytoplasm]. r_1473_21_rvs_complex_formation, no gene assigned.
- KLMA_20544_folding [cell envelope] → r 1474 21 fwd complex [cytoplasm]. r_1474_21_fwd_complex_formation, no gene assigned.
- KLMA_20544_folding [cell envelope] → r 1474 21 rvs complex [cytoplasm]. r_1474_21_rvs_complex_formation, no gene assigned.
- KLMA_20544_folding [cell envelope] → r 1475 20 fwd complex [cytoplasm]. r_1475_20_fwd_complex_formation, no gene assigned.
- KLMA_20544_folding [cell envelope] → r 1475 20 rvs complex [cytoplasm]. r_1475_20_rvs_complex_formation, no gene assigned.
- KLMA_20544_folding [cell envelope] → r 1478 24 fwd complex [cytoplasm]. r_1478_24_fwd_complex_formation, no gene assigned.
- KLMA_20544_folding [cell envelope] → r 1478 24 rvs complex [cytoplasm]. r_1478_24_rvs_complex_formation, no gene assigned.
- KLMA_20544_folding [cell envelope] → r 1479 18 fwd complex [cytoplasm]. r_1479_18_fwd_complex_formation, no gene assigned.
- KLMA_20544_folding [cell envelope] → r 1479 18 rvs complex [cytoplasm]. r_1479_18_rvs_complex_formation, no gene assigned.
- KLMA_20544_folding [cell envelope] → r 1487 3 fwd complex [cytoplasm]. r_1487_3_fwd_complex_formation, no gene assigned.
- KLMA_20544_folding [cell envelope] → r 1487 3 rvs complex [cytoplasm]. r_1487_3_rvs_complex_formation, no gene assigned.
- H2O [cytoplasm] + KLMA 20551 translocate 3 [cytoplasm] → KLMA_20551 [endoplasmic reticulum] + KLMA_20551_sp [endoplasmic reticulum]. KLMA_20551 Signal peptidase, no gene assigned.
- Glucose(3)Mannose(9)GlucoseNAc(2)-PP-dolichol [endoplasmic reticulum] + KLMA_20551 [endoplasmic reticulum] → dolichyl phosphate[endoplasmic reticulum] + KLMA_20551_G3M9 [endoplasmic reticulum]. KLMA_20551_ERNG_NG_OSTC_complex ER N-glycosylation, no gene assigned.
- KLMA_20551_sp [endoplasmic reticulum] → KLMA 20551 sp [cytoplasm]. KLMA_20551_export sp to cytosol, no gene assigned.
- 8 Ubiquitin for Transfer [cytoplasm] + KLMA_20551_M9_misf_G5 [endoplasmic reticulum] → 8 Ubiquitin [cytoplasm] + KLMA 20551 M9 misf G6 [cytoplasm]. KLMA 20551 M9 ERADM sec Sbh1p Sss1p Ssh1p Cdc48p Ubx2p Ufd1p Npl4p complex, no gene assigned.
- KLMA 20551 M9 misf G6 [cytoplasm] → 2 N-acetyl-alpha-D-glucosamine 1-phosphate [cytoplasm] + 7 D-mannose [endoplasmic reticulum] + KLMA 20551 misfolding [cytoplasm]. KLMA 20551 M9 ERAD sec Dsk2p Rad23p Png1p Uba1p complex, no gene assigned.
- 2 H2O [cytoplasm] + 2 GTP [cytoplasm] + KLMA 20551 M8 GNG G4 mature[Golgi] [Golgi] → 2 H+ [cytoplasm] + 2 phosphate [cytoplasm] + 2 GDP [cytoplasm] + KLMA 20551 M8 GNG G4 mature COPI G1 [cytoplasm]. KLMA 20551 M8 GNG G4 mature GLER COPI formation Arf1p Gea1p Gea2p Rer1p Erd2p Cop1p Sec26p Sec27p Sec21p Ret2p Sec28p Ret3p, no gene assigned.
- KLMA 20551 M8 GNG G4 mature COPI G1 [cytoplasm] → KLMA_20551_mature [endoplasmic reticulum]. KLMA 20551 M8 GNG G4 mature GLER COPI uncoating and fission Rer1p Ret2p Cop1p Sec27p Sec21p Bet1p, no gene assigned.
- KLMA 20559 peptide [cytoplasm] → KLMA 20559 peptide [mitochondrion]. Importing KLMA_20559 into m, no gene assigned.
- KLMA 20559 subunit [mitochondrion] → KLMA 20559 subunit [cytoplasm]. export KLMA_20559 subunit from m, no gene assigned.
- KLMA 20568 peptide [cytoplasm] → KLMA 20568 peptide [mitochondrion]. Importing KLMA_20568 into m, no gene assigned.
- KLMA 20568 subunit [mitochondrion] → KLMA 20568 subunit [cytoplasm]. export KLMA_20568 subunit from m, no gene assigned.
- KLMA 20575 peptide [cytoplasm] → KLMA 20575 peptide [mitochondrion]. Importing KLMA_20575 into m, no gene assigned.
- KLMA 20575 subunit [mitochondrion] → KLMA 20575 subunit [cytoplasm]. export KLMA_20575 subunit from m, no gene assigned.
- 15 ATP [cytoplasm] + 15 H2O [cytoplasm] + KLMA 20580 translocate 3 [cytoplasm] → 15 H+ [cytoplasm] + 15 ADP [cytoplasm] + 15 phosphate [cytoplasm] + KLMA_20580 [endoplasmic reticulum]. KLMA_20580_Post_translation_PSTA_sec_BIP_NEFS_complex, no gene assigned.
- 8 Ubiquitin for Transfer [cytoplasm] + KLMA_20580_misf_G5 [endoplasmic reticulum] → 8 Ubiquitin [cytoplasm] + KLMA 20580 misf G6 [cytoplasm]. KLMA_20580_Survaliancecplx formation of misfoled protein_Yos9p_Hrd1p_Hrd3p, no gene assigned.
- H2O [cytoplasm] + GTP [cytoplasm] + KLMA 20580 mature[Golgi] [Golgi] → H+ [cytoplasm] + phosphate [cytoplasm] + GDP [cytoplasm] + KLMA_20580_folding [cell envelope]. KLMA 20580 mature LDSV Arf1p Sec3p Sec5p Sec6p Sec8p Sec10p Sec15p Exo70p Exo84p Sec4p Chc1p Clc1p, no gene assigned.
- KLMA_20580_folding [cell envelope] → r 1321 12 fwd complex [cytoplasm]. r_1321_12_fwd_complex_formation, no gene assigned.
- KLMA_20580_folding [cell envelope] → r 1321 12 rvs complex [cytoplasm]. r_1321_12_rvs_complex_formation, no gene assigned.
- KLMA_20580_folding [cell envelope] → r 1323 12 fwd complex [cytoplasm]. r_1323_12_fwd_complex_formation, no gene assigned.
- KLMA_20580_folding [cell envelope] → r 1323 12 rvs complex [cytoplasm]. r_1323_12_rvs_complex_formation, no gene assigned.
- KLMA_20580_folding [cell envelope] → r 1324 12 fwd complex [cytoplasm]. r_1324_12_fwd_complex_formation, no gene assigned.
- KLMA_20580_folding [cell envelope] → r 1324 12 rvs complex [cytoplasm]. r_1324_12_rvs_complex_formation, no gene assigned.